Organism: Bos taurus
Category: Metabolic
Propagated by homology from PW025628

Summary:
A triglyceride (TG, triacylglycerol, TAG, or triacylglyceride) is an ester derived from glycerol and three fatty acids. Triglycerides are the main constituents of body fat in humans and other animals, as well as vegetable fat. They are also present in the blood to enable the bidirectional transference of adipose fat and blood glucose from the liver, and are a major component of human skin oils. (Wikipedia) De novo biosynthesis of triglycerides is also known as the phosphatidic acid pathway, and it is mainly associated with the liver and adipose tissue. All membrane-localized enzymes are coloured dark green in the image. First, dihydroxyacetone phosphate (or glycerone phosphate) from glycolysis is used by the cytosolic enzyme glycerol-3-phosphate dehydrogenase [NAD(+)] to synthesize sn-glycerol 3-phosphate. Second, the mitochondrial outer membrane enzyme glycerol-3-phosphate acyltransferase esterifies an acyl-group to the sn-1 position of sn-glycerol 3-phosphate to form 1-acyl-sn-glycerol 3-phosphate (lysophosphatidic acid or LPA). The next three steps are localized to the endoplasmic reticulum membrane. The enzyme 1-acyl-sn-glycerol-3-phosphate acyltransferase converts LPA into phosphatidic acid (1,2-diacyl-sn-glycerol 3-phosphate) by esterifying an acyl-group to the sn-2 position of the glycerol backbone. Next, magnesium-dependent phosphatidate phosphatase catalyzes the conversion of phosphatidic acid into diacylglycerol. Last, the enzyme diacylglycerol O-acyltransferase synthesizes triacylglycerol from diacylglycerol and a fatty acyl-CoA.

Proteins:
Glycerol-3-phosphate dehydrogenase [NAD(+)], cytoplasmic (GPD1, Q5EA88)

Metabolites:
Arachidonyl-CoA; Coenzyme A; DG(20:4(5Z,8Z,11Z,14Z)/18:0/0:0); Dihydroxyacetone phosphate; Eicosapentaenoyl-CoA; Glycerol 3-phosphate; Hydrogen Ion; LysoPA(20:4(5Z,8Z,11Z,14Z)/0:0); NAD; NADH; PA(20:4(5Z,8Z,11Z,14Z)/18:0); Phosphate; Stearoyl-CoA; TG(20:4(5Z,8Z,11Z,14Z)/18:0/20:5(5Z,8Z,11Z,14Z,17Z)); Water

Reactions among these elements:
1. Dihydroxyacetone phosphate + NADH => Glycerol 3-phosphate + NAD; enzyme: Glycerol-3-phosphate dehydrogenase [NAD(+)], cytoplasmic (GPD1)
2. Arachidonyl-CoA + Glycerol 3-phosphate => Coenzyme A + LysoPA(20:4(5Z,8Z,11Z,14Z)/0:0); enzyme: Glycerol-3-phosphate acyltransferase (GNPAT)
3. LysoPA(20:4(5Z,8Z,11Z,14Z)/0:0) + Stearoyl-CoA => Coenzyme A + PA(20:4(5Z,8Z,11Z,14Z)/18:0); enzyme: 1-Acyl-sn-glycerol-3-phosphate acyltransferase
4. PA(20:4(5Z,8Z,11Z,14Z)/18:0) + Water => DG(20:4(5Z,8Z,11Z,14Z)/18:0/0:0) + Phosphate; enzyme: Phosphatidate phosphatase
5. DG(20:4(5Z,8Z,11Z,14Z)/18:0/0:0) + Eicosapentaenoyl-CoA => TG(20:4(5Z,8Z,11Z,14Z)/18:0/20:5(5Z,8Z,11Z,14Z,17Z)) + Coenzyme A; enzyme: Diacylglycerol O-acyltransferase

Pathway: De Novo Triacylglycerol Biosynthesis TG(20:4(5Z,8Z,11Z,14Z)/18:0/20:5(5Z,8Z,11Z,14Z,17Z)) (PW158722)